One subsystem of Path2Models BMID000000140867, a genome-scale metabolic model of Gluconobacter oxydans (strain 621H): 16 reactions and 23 genes.
The model assigns no subsystems; reactions are grouped by the KEGG pathway of their KEGG reaction, so a group may be only a fragment of its pathway. Arrows are two-way because the pipeline did not curate directions.

1. ATP:L-aspartate 4-phosphotransferase, EC 2.7.2.4
   ATP + L-aspartate(1-) <-> 4-phosphonato-L-aspartic acid(2-) + ADP  (intracellular)
   Genes: GOX0037 or MetaCyc_GHB3_37_MONOMER

2. L-Aspartate-4-semialdehyde:NADP+ oxidoreductase (phosphorylating), EC 1.2.1.11
   H(+) + 4-phosphonato-L-aspartic acid(2-) + NADPH <-> L-aspartate 4-semialdehyde + NADP(+) + phosphate  (intracellular)
   Genes: GOX0878 or MetaCyc_GHB3_876_MONOMER

3. L-Homoserine:NAD+ oxidoreductase, EC 1.1.1.3
   H(+) + NADH(2-) + L-aspartate 4-semialdehyde <-> L-homoserine zwitterion + NAD(+)  (intracellular)
   Genes: GOX1517

4. L-homoserine:NADP+ oxidoreductase, EC 1.1.1.3
   H(+) + L-aspartate 4-semialdehyde + NADPH <-> L-homoserine zwitterion + NADP(+)  (intracellular)
   Genes: GOX1517 or MetaCyc_GHB3_1515_MONOMER

5. 2,3,4,5-Tetrahydrodipicolinate:NADP+ oxidoreductase, EC 1.3.1.26
   H(+) + NADPH + (S)-2,3-dihydrodipicolinate <-> (S)-2,3,4,5-tetrahydrodipicolinate(2-) + NADP(+)  (intracellular)
   Genes: GOX0864

6. 2,3,4,5-Tetrahydrodipicolinate:NAD+ oxidoreductase, EC 1.3.1.26
   H(+) + NADH(2-) + (S)-2,3-dihydrodipicolinate <-> (S)-2,3,4,5-tetrahydrodipicolinate(2-) + NAD(+)  (intracellular)
   Genes: GOX0864

7. Succinyl-CoA:2,3,4,5-tetrahydropyridine-2,6-dicarboxylate N-succinyltransferase, EC 2.3.1.117
   H2O + (S)-2,3,4,5-tetrahydrodipicolinate(2-) + succinyl-CoA(5-) <-> CoA + L-2-succinylamino-6-oxoheptanedioate(3-)  (intracellular)
   Genes: GOX1831

8. N-Succinyl-L-2,6-diaminoheptanedioate:2-oxoglutarate amino-transferase, EC 2.6.1.17
   L-2-succinylamino-6-oxoheptanedioate(3-) + L-glutamate <-> N-(3-carboxylatopropionyl)-LL-2,6-diaminopimelate(2-) + 2-oxoglutarate  (intracellular)
   Genes: GOX1237 or MetaCyc_GHB3_1235_MONOMER

9. N-Succinyl-LL-2,6-diaminoheptanedioate amidohydrolase, EC 3.5.1.18
   succinate(2-) + (2S,6S)-2,6-diaminopimelic acid dizwitterion <-> N-(3-carboxylatopropionyl)-LL-2,6-diaminopimelate(2-) + H2O  (intracellular)
   Genes: GOX1832 or MetaCyc_GHB3_1830_MONOMER

10. R04336, EC 3.5.99.-
   H(+) + H2O + (S)-2,3,4,5-tetrahydrodipicolinate(2-) <-> (S)-2-amino-6-oxopimelate  (intracellular)

11. L-aspartate-4-semialdehyde hydro-lyase [adding pyruvate and cyclizing; (2S,4S)-4-hydroxy-2,3,4,5-tetrahydrodipicolinate-forming], EC 4.3.3.-, 4.3.3.7
   pyruvate + L-aspartate 4-semialdehyde <-> H(+) + H2O + (4S)-4-hydroxy-2,3,4,5-tetrahydro-(2S)-dipicolinate  (intracellular)
   Genes: GOX0061 or MetaCyc_GHB3_61_MONOMER

12. UDP-N-acetylmuramoyl-L-alanyl-D-glutamyl-meso-2,6-diaminoheptanedioate:D-alanyl-D-alanine ligase(ADP-forming), EC 6.3.2.10, 6.3.2.15
   H(+) + UDP-N-acetylmuramoyl-L-alanyl-D-glutamyl-6-carboxy-L-lysyl-D-alanyl-D-alanine + ADP + phosphate <-> UDP-N-acetylmuramoyl-L-alanyl-D-gamma-glutamyl-meso-2,6-diaminoheptanedioate(4-) + ATP + D-alanyl-D-alanine  (intracellular)
   Genes: GOX0154 or MetaCyc_GHB3_154_MONOMER

13. UDP-N-acetylmuramoyl-L-alanyl-D-glutamate:(L)-meso-2,6-diaminoheptanedioate gamma-ligase (ADP-forming), EC 6.3.2.13
   H(+) + UDP-N-acetylmuramoyl-L-alanyl-D-gamma-glutamyl-meso-2,6-diaminoheptanedioate(4-) + ADP + phosphate <-> ATP + meso-2,6-diaminopimelic acid dizwitterion + UDP-N-acetylmuramoyl-L-alanyl-D-glutamate(4-)  (intracellular)
   Genes: GOX0153 or MetaCyc_GHB3_153_MONOMER

14. LL-2,6-Diaminoheptanedioate 2-epimerase, EC 5.1.1.7
   (2S,6S)-2,6-diaminopimelic acid dizwitterion <-> meso-2,6-diaminopimelic acid dizwitterion  (intracellular)
   Genes: GOX1453 or MetaCyc_GHB3_1451_MONOMER

15. meso-2,6-diaminoheptanedioate carboxy-lyase (L-lysine-forming), EC 4.1.1.20
   H(+) + meso-2,6-diaminopimelic acid dizwitterion <-> CO(2) + L-lysinium(1+)  (intracellular)
   Genes: GOX1944 or MetaCyc_GHB3_1942_MONOMER

16. 2-Hydroxybutane-1,2,4-tricarboxylate hydro-lyase, EC 4.2.1.114, 4.2.1.36, 4.2.1.79
   H2O + but-1-ene-1,2,4-tricarboxylate <-> (2R)-homocitrate  (intracellular)
   Genes: GOX1335

Genes: GOX0037, MetaCyc_GHB3_37_MONOMER, GOX0878, MetaCyc_GHB3_876_MONOMER, GOX1517, MetaCyc_GHB3_1515_MONOMER, GOX0154, MetaCyc_GHB3_154_MONOMER, GOX0061, MetaCyc_GHB3_61_MONOMER, GOX0864, GOX1831, GOX1237, MetaCyc_GHB3_1235_MONOMER, GOX1832, MetaCyc_GHB3_1830_MONOMER, GOX1453, MetaCyc_GHB3_1451_MONOMER, GOX1944, MetaCyc_GHB3_1942_MONOMER, GOX0153, MetaCyc_GHB3_153_MONOMER, GOX1335

Subsystem: Lysine biosynthesis